PlantCoreMetabolism v1.3.0 (cropsinsilico/tissue-specific-FBA-models): isoleucinebiosynthesisIV
Organism: an organism or community that the file does not name
5 reactions and 2 genes.

- H+ + Pyruvate + 2-OXOBUTANOATE -> 2-ACETO-2-HYDROXY-BUTYRATE + CARBON-DIOXIDE in the plastid. ACETOOHBUTSYN-RXN:Acetolactate synthase (EC 2.2.1.6), no gene assigned.
- 2-ACETO-2-HYDROXY-BUTYRATE + H+ + NADPH -> NADP + 1-KETO-2-METHYLVALERATE in the plastid. ACETOOHBUTREDUCTOISOM-RXN:Ketol-acid reductoisomerase (EC 1.1.1.86), no gene assigned.
- 1-KETO-2-METHYLVALERATE -> 2-KETO-3-METHYL-VALERATE + H2O in the plastid. DIHYDROXYMETVALDEHYDRAT-RXN:Dihydroxy-acid dehydratase (EC 4.2.1.9), no gene assigned.
- L-Isoleucine + 2-KETOGLUTARATE <-> L-Glutamate + 2-KETO-3-METHYL-VALERATE in the plastid. BRANCHED-CHAINAMINOTRANSFERILEU-RXN:Branched-chain amino acid aminotransferase (EC 2.6.1.42), encoded by Glyma.10G156700 or Glyma.03G240100.
- L-Isoleucine + 2-KETOGLUTARATE <-> L-Glutamate + 2-KETO-3-METHYL-VALERATE in the mitochondrion. BRANCHED-CHAINAMINOTRANSFERILEU-RXN:Branched-chain amino acid aminotransferase (EC 2.6.1.42), encoded by Glyma.10G156700 or Glyma.03G240100.

Genes: Glyma.10G156700, Glyma.03G240100